Burkholderia cepacia R1808 (ModelSEED/ProjectNotebooks): Streptomycin biosynthesis
Organism: Burkholderia cepacia
6 reactions and 10 genes.
The model file names no subsystems; reactions are grouped by the subsystem or pathway that their identifiers have in BiGG, VMH, KEGG or MetaCyc, so a group may be only a fragment of its pathway.

reaction | equation | compartment | EC | gene rule | PMID
1D-myo-Inositol 3-phosphate phosphahydrolase | Inositol 3-phosphate + H2O -> L-Inositol + H+ + Phosphate | cytosol | 3.1.3.25 | peg_2820 | -
dTTP:alpha-D-glucose-1-phosphate thymidylyltransferase | Glucose-1-phosphate + TTP <-> dTDPglucose + PPi | cytosol | 2.7.7.24 | peg_1131 or peg_1712 | -
dTDPglucose 4,6-hydro-lyase | dTDPglucose -> H2O + dTDP-4-oxo-6-deoxy-D-glucose | cytosol | 4.2.1.46 | peg_1133 or peg_1711 | -
dTDP-4-dehydro-6-deoxy-D-glucose 3,5-epimerase | dTDP-4-oxo-6-deoxy-D-glucose <-> dTDP-4-oxo-L-rhamnose | cytosol | 5.1.3.13 | peg_1713 | -
dTDP-6-deoxy-L-mannose:NADP+ 4-oxidoreductase | dTDP-rhamnose + NADP <-> dTDP-4-oxo-L-rhamnose + NADPH + H+ | cytosol | 1.1.1.133 | peg_1132 or peg_3171 or peg_1714 | -
ATP:D-glucose 6-phosphotransferase | ATP + D-Glucose <-> ADP + D-glucose-6-phosphate | cytosol | 2.7.1.1, 2.7.1.2 | peg_1786 | -

Genes: peg_2820, peg_1131, peg_1712, peg_1133, peg_1711, peg_1786, peg_1713, peg_1132, peg_3171, peg_1714